sucrose biosynthesis II in an organism or community that the file does not name
Subsystem of Generated by homology with MetaCyc database (JunGeng/Microbiota-D3), a genome-scale metabolic model of an organism or community that the file does not name. It holds 3 reactions and 4 genes.

1. glucokinase;alpha-D-glucopyranose 6-kinase;ATP:D-glucose 6-phosphotransferase;hexokinase (GLUCOKIN-RXN), EC 2.7.1.1, 2.7.1.2
   ATP + D-Glucose => ADP + D-glucose-6-phosphate + H+  (system)
   Genes: WP_004605213.1 or WP_004608324.1
   Rhea 17825; KEGG R01786, R00299

2. phosphoglucomutase;alpha-phosphoglucomutase (PHOSPHOGLUCMUT-RXN), EC 5.4.2.2
   alpha-D-glucopyranose 1-phosphate <=> D-glucose-6-phosphate  (system)
   Genes: WP_004607155.1
   Rhea 23539; KEGG R00959

3. phosphohexose isomerase;phosphoglucose isomerase;glucose-6-phosphate isomerase;Glucose-6-phosphate isomerase;glucose 6-phosphate isomerase (PGLUCISOM-RXN), EC 5.3.1.9
   D-glucose-6-phosphate <=> beta-D-fructofuranose 6-phosphate  (system)
   Genes: WP_039909835.1
   Rhea 11819; KEGG R00771

Genes: WP_004605213.1, WP_004608324.1, WP_004607155.1, WP_039909835.1